Lipopolysaccharide biosynthesis in an organism or community that the file does not name
Subsystem of Pseudomonas_E_qingdaonensis_S29_bc29_testmultiplegenomes (TheMEMOLab/SalmonMicrobialGenomeAtlas_SMGA), a genome-scale metabolic model of an organism or community that the file does not name. It holds 18 reactions and 18 genes.
The model file names no subsystems; reactions are grouped by the subsystem or pathway that their identifiers have in BiGG, VMH, KEGG or MetaCyc, so a group may be only a fragment of its pathway.

1. phosphoenolpyruvate D arabinose 5 phosphate C 1 carboxyvinyltransferase phosphate hydrolysing 2 carboxy 2 oxoethyl forming, EC 2.5.1.55, 4.1.2.16
   H2O + Phosphoenolpyruvate + D-Arabinose 5-phosphate → Phosphate + 3-Deoxy-D-manno-octulosonate 8-phosphate  (cytosol)
   Genes: Pseudomonas_E_qingdaonensis_S29_bc29__testmultiplegenomes.RAST.CDS.3279

2. 3 Deoxy D manno octulosonate 8 phosphate 8 phosphohydrolase, EC 3.1.3.45
   H2O + 3-Deoxy-D-manno-octulosonate 8-phosphate → Phosphate + 3-Deoxy-D-manno-2-octulosonate  (cytosol)
   Genes: Pseudomonas_E_qingdaonensis_S29_bc29__testmultiplegenomes.RAST.CDS.3524

3. CTP 3 deoxy D manno octulosonate cytidylyltransferase, EC 2.7.7.38
   CTP + 3-Deoxy-D-manno-2-octulosonate → H+ + Diphosphate + CMP-3-deoxy-D-manno-octulosonate  (cytosol)
   Genes: Pseudomonas_E_qingdaonensis_S29_bc29__testmultiplegenomes.RAST.CDS.407

4. CMP 3 deoxy D manno oct 2 ulosonate lipid IVA 3 deoxy D manno oct 2 ulosonate transferase, EC 2.4.99.12
   CMP-3-deoxy-D-manno-octulosonate + 2,3,2'3'-Tetrakis(beta-hydroxymyristoyl)-D-glucosaminyl-1,6-beta-D-glucosamine 1,4'-bisphosphate ⇌ H+ + CMP + KDO-lipid IV(A)  (cytosol)
   Genes: Pseudomonas_E_qingdaonensis_S29_bc29__testmultiplegenomes.RAST.CDS.4226 or Pseudomonas_E_qingdaonensis_S29_bc29__testmultiplegenomes.RAST.CDS.4227

5. CMP 3 deoxy D manno oct 2 ulosonate KDO lipid IVA 3 deoxy D manno oct 2 ulosonate transferase, EC 2.4.99.13
   CMP-3-deoxy-D-manno-octulosonate + KDO-lipid IV(A) ⇌ H+ + CMP + KDO(2)-lipid IV(A)  (cytosol)
   Genes: Pseudomonas_E_qingdaonensis_S29_bc29__testmultiplegenomes.RAST.CDS.4226 or Pseudomonas_E_qingdaonensis_S29_bc29__testmultiplegenomes.RAST.CDS.4227

6. R05146, EC 2.3.1.-, 2.3.1.241
   KDO(2)-lipid IV(A) + Dodecanoyl-ACP (n-C12:0ACP) → ACP + KDO(2)-lipid IV(A) with laurate  (cytosol)
   Genes: Pseudomonas_E_qingdaonensis_S29_bc29__testmultiplegenomes.RAST.CDS.4735 or Pseudomonas_E_qingdaonensis_S29_bc29__testmultiplegenomes.RAST.CDS.246

7. R05075, EC 2.3.1.-
   Myristoyl-ACP (n-C14:0ACP) + KDO(2)-lipid IV(A) with laurate → ACP + KDO(2)-lipid (A)  (cytosol)
   Genes: unknown gene

8. D glycero beta D manno heptose 7 phosphate aldose ketose isomerase, EC 5.3.1.28
   Sedoheptulose 7-phosphate → D-Glycero-D-manno-heptose 7-phosphate  (cytosol)
   Genes: unknown gene

9. ATP D glycero beta D manno heptose 7 phosphate 1 phosphotransferase, EC 2.7.1.167
   ATP + D-Glycero-D-manno-heptose 7-phosphate → H+ + ADP + D-Glycero-D-manno-heptose 1,7-bisphosphate  (cytosol)
   Genes: Pseudomonas_E_qingdaonensis_S29_bc29__testmultiplegenomes.RAST.CDS.4234 or Pseudomonas_E_qingdaonensis_S29_bc29__testmultiplegenomes.RAST.CDS.4234

10. D glycero beta D manno heptose 1 7 bisphosphate 7 phosphohydrolase, EC 3.1.3.82
   H2O + D-Glycero-D-manno-heptose 1,7-bisphosphate → Phosphate + D-Glycero-D-manno-heptose 1-phosphate  (cytosol)
   Genes: Pseudomonas_E_qingdaonensis_S29_bc29__testmultiplegenomes.RAST.CDS.4742

11. ATP D glycero beta D manno heptose 1 phosphate adenylyltransferase, EC 2.7.7.70
   ATP + D-Glycero-D-manno-heptose 1-phosphate → Diphosphate + ADP-D-glycero-D-manno-heptose  (cytosol)
   Genes: Pseudomonas_E_qingdaonensis_S29_bc29__testmultiplegenomes.RAST.CDS.4234 or Pseudomonas_E_qingdaonensis_S29_bc29__testmultiplegenomes.RAST.CDS.4234

12. ADP D glycero D manno heptose 6 epimerase, EC 5.1.3.20
   ADP-D-glycero-D-manno-heptose → ADP-L-glycero-D-manno-heptose  (cytosol)
   Genes: unknown gene

13. 3 Hydroxytetradecanoly acyl carrier protein UDP N acetyl glucosamine 3 O 3 hydroxytetradecanoyltransferase, EC 2.3.1.129
   H+ + UDP-N-acetyl-D-glucosamine + (R)-3-Hydroxytetradecanoyl-[acyl-carrier protein] → UDP-3-O-(3-hydroxytetradecanoyl)-N-acetylglucosamine + ACP  (cytosol)
   Genes: (Pseudomonas_E_qingdaonensis_S29_bc29__testmultiplegenomes.RAST.CDS.3289 or Pseudomonas_E_qingdaonensis_S29_bc29__testmultiplegenomes.RAST.CDS.3287 or Pseudomonas_E_qingdaonensis_S29_bc29__testmultiplegenomes.RAST.CDS.3288) or Pseudomonas_E_qingdaonensis_S29_bc29__testmultiplegenomes.RAST.CDS.421

14. UDP 3 O 3R 3 hydroxymyristoyl N acetylglucosamine amidohydrolase, EC 3.5.1.108
   H2O + UDP-3-O-(3-hydroxytetradecanoyl)-N-acetylglucosamine ⇌ Acetate + UDP-3-O-(3-hydroxytetradecanoyl)-D-glucosamine  (cytosol)
   Genes: Pseudomonas_E_qingdaonensis_S29_bc29__testmultiplegenomes.RAST.CDS.6058

15. 3R 3 hydroxymyristoyl acyl carrier protein UDP 3 O 3R 3 hydroxymyristoyl alpha D glucosamine N acetyltransferase, EC 2.3.1.191
   UDP-3-O-(3-hydroxytetradecanoyl)-D-glucosamine + (R)-3-Hydroxytetradecanoyl-[acyl-carrier protein] → UDP-2,3-bis(3-hydroxytetradecanoyl)glucosamine + ACP  (cytosol)
   Genes: Pseudomonas_E_qingdaonensis_S29_bc29__testmultiplegenomes.RAST.CDS.3291

16. UDP 2 3 bis3R 3 hydroxymyristoyl alpha D glucosamine 2 3 bis3R 3 hydroxymyristoyl beta D glucosaminyl 1 phosphate phosphohydrolase, EC 3.6.1.54
   H2O + UDP-2,3-bis(3-hydroxytetradecanoyl)glucosamine → 2 H+ + UMP + 2,3-Bis(3-hydroxytetradecanoyl)-beta-D-glucosaminyl 1-phosphate  (cytosol)
   Genes: Pseudomonas_E_qingdaonensis_S29_bc29__testmultiplegenomes.RAST.CDS.2473

17. UDP 2 3 bis3 hydroxytetradecanoylglucosamine 2 3 bis 3 hydroxytetradecanoyl alpha D glucosaminyl 1 phosphate 2 3 bis3 hydroxytetradecanoyl glucosaminyltransferase, EC 2.4.1.182
   UDP-2,3-bis(3-hydroxytetradecanoyl)glucosamine + 2,3-Bis(3-hydroxytetradecanoyl)-beta-D-glucosaminyl 1-phosphate ⇌ UDP + Lipid A Disaccharide  (cytosol)
   Genes: Pseudomonas_E_qingdaonensis_S29_bc29__testmultiplegenomes.RAST.CDS.3286

18. ATP 2 3 2 3 tetrakis3 hydroxytetradecanoyl D glucosaminyl beta D 1 6 glucosaminyl alpha phosphate 4 O phosphotransferase, EC 2.7.1.130
   ATP + Lipid A Disaccharide → H+ + ADP + 2,3,2'3'-Tetrakis(beta-hydroxymyristoyl)-D-glucosaminyl-1,6-beta-D-glucosamine 1,4'-bisphosphate  (cytosol)
   Genes: Pseudomonas_E_qingdaonensis_S29_bc29__testmultiplegenomes.RAST.CDS.405

Genes: Pseudomonas_E_qingdaonensis_S29_bc29__testmultiplegenomes.RAST.CDS.3279, Pseudomonas_E_qingdaonensis_S29_bc29__testmultiplegenomes.RAST.CDS.3524, Pseudomonas_E_qingdaonensis_S29_bc29__testmultiplegenomes.RAST.CDS.407, Pseudomonas_E_qingdaonensis_S29_bc29__testmultiplegenomes.RAST.CDS.2473, Pseudomonas_E_qingdaonensis_S29_bc29__testmultiplegenomes.RAST.CDS.6058, Pseudomonas_E_qingdaonensis_S29_bc29__testmultiplegenomes.RAST.CDS.3286, Pseudomonas_E_qingdaonensis_S29_bc29__testmultiplegenomes.RAST.CDS.405, Pseudomonas_E_qingdaonensis_S29_bc29__testmultiplegenomes.RAST.CDS.4226, Pseudomonas_E_qingdaonensis_S29_bc29__testmultiplegenomes.RAST.CDS.4227, Pseudomonas_E_qingdaonensis_S29_bc29__testmultiplegenomes.RAST.CDS.4234, Pseudomonas_E_qingdaonensis_S29_bc29__testmultiplegenomes.RAST.CDS.4742, Pseudomonas_E_qingdaonensis_S29_bc29__testmultiplegenomes.RAST.CDS.3291, Pseudomonas_E_qingdaonensis_S29_bc29__testmultiplegenomes.RAST.CDS.3289, Pseudomonas_E_qingdaonensis_S29_bc29__testmultiplegenomes.RAST.CDS.3287, Pseudomonas_E_qingdaonensis_S29_bc29__testmultiplegenomes.RAST.CDS.3288, Pseudomonas_E_qingdaonensis_S29_bc29__testmultiplegenomes.RAST.CDS.421, Pseudomonas_E_qingdaonensis_S29_bc29__testmultiplegenomes.RAST.CDS.4735, Pseudomonas_E_qingdaonensis_S29_bc29__testmultiplegenomes.RAST.CDS.246